Biosynthesis of secondary metabolites - Owenweeksia hongkongensis (part 2 of 2)
KEGG pathway oho01110
Organism: Owenweeksia hongkongensis (Prokaryotes > Bacteria > Bacteroidota > Owenweeksia)
The steps and any description are KEGG's general ones. This genome's genes are matched to them by orthology.

## Further reactions
* trans,trans-Farnesyl diphosphate <=> di-trans,poly-cis-Undecaprenyl diphosphate. trans,trans-Farnesyl diphosphate + 8 Isopentenyl diphosphate <=> di-trans,poly-cis-Undecaprenyl diphosphate + 8 Diphosphate (R06447, EC 2.5.1.31). Catalysed by undecaprenyl diphosphate synthase: Oweho_2774.
* trans,trans-Farnesyl diphosphate <=> all-trans-Octaprenyl diphosphate. trans,trans-Farnesyl diphosphate + 5 Isopentenyl diphosphate <=> all-trans-Octaprenyl diphosphate + 5 Diphosphate (R09248, EC 2.5.1.90). Catalysed by octaprenyl-diphosphate synthase: Oweho_2722.
* Acyl-carrier protein + Malonyl-CoA <=> Malonyl-[acyl-carrier protein]. Malonyl-CoA + Acyl-carrier protein <=> CoA + Malonyl-[acyl-carrier protein] (R01626, EC 2.3.1.39). Catalysed by [acyl-carrier-protein] S-malonyltransferase: Oweho_1867.
* Acetyl-CoA <=> Malonyl-CoA. ATP + Acetyl-CoA + HCO3- <=> ADP + Orthophosphate + Malonyl-CoA (R00742, EC 6.4.1.2). Catalysed by acetyl-CoA carboxylase, biotin carboxylase subunit: Oweho_2189; acetyl-CoA carboxylase carboxyl transferase subunit alpha: Oweho_1753; acetyl-CoA carboxylase carboxyl transferase subunit beta: Oweho_1515; acetyl-CoA carboxylase biotin carboxyl carrier protein: Oweho_2190.
* Acetaldehyde <=> Acetate. Acetaldehyde + NAD+ + H2O <=> Acetate + NADH + H+ (R00710, EC 1.2.1.3). Catalysed by aldehyde dehydrogenase (NAD+): Oweho_2057.
* Acetate <=> Acetyl-CoA. ATP + Acetate + CoA <=> AMP + Diphosphate + Acetyl-CoA (R00235, EC 6.2.1.1). Catalysed by acetyl-CoA synthetase: Oweho_1612.
* Propanoyl-CoA + Acetyl-CoA <=> 2-Methylacetoacetyl-CoA. Propanoyl-CoA + Acetyl-CoA <=> CoA + 2-Methylacetoacetyl-CoA (R00927, EC 2.3.1.16). Catalysed by acetyl-CoA acyltransferase: Oweho_1622.
* Acetaldehyde <=> Acetate. Acetaldehyde + NADP+ + H2O <=> Acetate + NADPH + H+ (R00711, EC 1.2.1.-). Catalysed by aldehyde dehydrogenase: Oweho_1614.
* Malonyl-CoA <=> Dodecanoyl-[acyl-carrier protein]. Malonyl-CoA + Acetyl-CoA <=> Dodecanoyl-[acyl-carrier protein] (R11671). Catalysed by 3-oxoacyl-[acyl-carrier protein] reductase: Oweho_0697, Oweho_1213, Oweho_1368, Oweho_2501, Oweho_2602; enoyl-[acyl-carrier protein] reductase I: Oweho_0824; [acyl-carrier-protein] S-malonyltransferase: Oweho_1867.
* L-Aspartate <=> Oxaloacetate. L-Aspartate + 2-Oxoglutarate <=> Oxaloacetate + L-Glutamate (R00355, EC 2.6.1.1). Catalysed by aspartate aminotransferase: Oweho_0353, Oweho_1038, Oweho_1503.
* Oxaloacetate <=> Phosphoenolpyruvate. ATP + Oxaloacetate <=> ADP + Phosphoenolpyruvate + CO2 (R00341, EC 4.1.1.49). Catalysed by phosphoenolpyruvate carboxykinase (ATP): Oweho_3163.
* Pyruvate <=> Phosphoenolpyruvate. ATP + Pyruvate <=> ADP + Phosphoenolpyruvate (R00200, EC 2.7.1.40). Catalysed by pyruvate kinase: Oweho_2354.
* Pyruvate <=> Acetyl-CoA. Pyruvate + CoA + NAD+ <=> Acetyl-CoA + CO2 + NADH + H+ (R00209, EC 1.2.1.104). Catalysed by pyruvate dehydrogenase E1 component subunit alpha: Oweho_1766; pyruvate dehydrogenase E1 component subunit beta: Oweho_2969; dihydrolipoyl dehydrogenase: Oweho_0219, Oweho_1797; pyruvate dehydrogenase E2 component (dihydrolipoyllysine-residue acetyltransferase): Oweho_1765.
* Pyruvate <=> Acetyl-CoA. 2 Reduced ferredoxin + Acetyl-CoA + CO2 + 2 H+ <=> 2 Oxidized ferredoxin + Pyruvate + CoA (R01196, EC 1.2.7.11). Catalysed by 2-oxoglutarate/2-oxoacid ferredoxin oxidoreductase subunit alpha: Oweho_1961; 2-oxoglutarate/2-oxoacid ferredoxin oxidoreductase subunit beta: Oweho_1963.
* Sinapyl alcohol <=> Syringyl lignin (R03919, EC 1.11.1.21). Catalysed by catalase-peroxidase: Oweho_1116, Oweho_1683.
* L-Tyrosine <=> 3-(4-Hydroxyphenyl)pyruvate. L-Tyrosine + 2-Oxoglutarate <=> 3-(4-Hydroxyphenyl)pyruvate + L-Glutamate (R00734, EC 2.6.1.1, 2.6.1.9). Catalysed by aspartate aminotransferase: Oweho_0353, Oweho_1038, Oweho_1503; histidinol-phosphate aminotransferase: Oweho_3494.
* L-Tyrosine <=> Tyramine. L-Tyrosine <=> Tyramine + CO2 (R00736, EC 4.1.1.25). Catalysed by tyrosine decarboxylase / aspartate 1-decarboxylase: Oweho_0805.
* Coniferyl alcohol <=> Guaiacyl lignin (R02596, EC 1.11.1.21). Catalysed by catalase-peroxidase: Oweho_1116, Oweho_1683.
* 4-Coumaryl alcohol <=> p-Hydroxyphenyl lignin (R04007, EC 1.11.1.21). Catalysed by catalase-peroxidase: Oweho_1116, Oweho_1683.
* Dimethylallyl diphosphate <=> tRNA containing 6-isopentenyladenosine. Dimethylallyl diphosphate + tRNA adenine <=> Diphosphate + tRNA containing 6-isopentenyladenosine (R01122, EC 2.5.1.75). Catalysed by tRNA dimethylallyltransferase: Oweho_3512.
* Menaquinone <=> Menaquinol. Menaquinone + H+ + NADH <=> Menaquinol + NAD+ (R02964, EC 1.6.5.2). Catalysed by NAD(P)H dehydrogenase (quinone): Oweho_0527; NAD(P)H dehydrogenase (quinone): Oweho_1199.
* Phylloquinol <=> Phylloquinone. Phylloquinone + NADH + H+ <=> Phylloquinol + NAD+ (R03816, EC 1.6.5.2). Catalysed by NAD(P)H dehydrogenase (quinone): Oweho_0527; NAD(P)H dehydrogenase (quinone): Oweho_1199.
* L-Valine <=> 3-Methyl-2-oxobutanoic acid. L-Valine + H2O + NAD+ <=> 3-Methyl-2-oxobutanoic acid + Ammonia + NADH + H+ (R01434, EC 1.4.1.9). Catalysed by leucine dehydrogenase: Oweho_0867.
* L-Isoleucine <=> (S)-3-Methyl-2-oxopentanoic acid. L-Isoleucine + NAD+ + H2O <=> (S)-3-Methyl-2-oxopentanoic acid + Ammonia + NADH + H+ (R02196, EC 1.4.1.9). Catalysed by leucine dehydrogenase: Oweho_0867.
* L-Histidine <=> Histamine. L-Histidine <=> Histamine + CO2 (R01167, EC 4.1.1.22). Catalysed by histidine decarboxylase: Oweho_0967.
* 2-Oxoglutarate <=> Succinyl-CoA. 2 Reduced ferredoxin + Succinyl-CoA + CO2 + 2 H+ <=> 2 Oxidized ferredoxin + 2-Oxoglutarate + CoA (R01197, EC 1.2.7.11, 1.2.7.3). Catalysed by 2-oxoglutarate/2-oxoacid ferredoxin oxidoreductase subunit alpha: Oweho_1961; 2-oxoglutarate/2-oxoacid ferredoxin oxidoreductase subunit beta: Oweho_1963.
* 2-Oxoglutarate <=> Succinyl-CoA. 2-Oxoglutarate + CoA + NAD+ <=> Succinyl-CoA + CO2 + NADH + H+ (R08549, EC 1.2.1.105). Catalysed by 2-oxoglutarate dehydrogenase E1 component: Oweho_2023; dihydrolipoyl dehydrogenase: Oweho_0219, Oweho_1797; 2-oxoglutarate dehydrogenase E2 component (dihydrolipoamide succinyltransferase): Oweho_0996, Oweho_2024.
* L-Glutamate <=> L-Glutamyl 5-phosphate. ATP + L-Glutamate <=> ADP + L-Glutamyl 5-phosphate (R00239, EC 2.7.2.11). Catalysed by glutamate 5-kinase: Oweho_1693.
* N-Acetyl-L-glutamate <=> N-Acetyl-L-glutamate 5-phosphate. ATP + N-Acetyl-L-glutamate <=> ADP + N-Acetyl-L-glutamate 5-phosphate (R02649, EC 2.7.2.8). Catalysed by acetylglutamate kinase: Oweho_3499.
* Uroporphyrinogen I <=> Coproporphyrinogen I. Uroporphyrinogen I <=> Coproporphyrinogen I + 4 CO2 (R04972, EC 4.1.1.37). Catalysed by uroporphyrinogen decarboxylase: Oweho_1538.
* Protoporphyrin <=> Magnesium protoporphyrin. ATP + Protoporphyrin + Magnesium cation + H2O <=> ADP + Orthophosphate + Magnesium protoporphyrin + 2 H+ (R03877, EC 6.6.1.1). Catalysed by magnesium chelatase subunit I: Oweho_0971.
* Heme <=> Heme O. Heme + H2O + trans,trans-Farnesyl diphosphate <=> Heme O + Diphosphate (R07411, EC 2.5.1.141). Catalysed by heme o synthase: Oweho_1907.
* Heme O <=> Heme A. Heme O + H2O + 2 Acceptor <=> Heme A + 2 Reduced acceptor (R07412, EC 1.17.99.9). Catalysed by heme a synthase: Oweho_3006.
* 3-Phospho-D-glycerate <=> 3-Phospho-D-glyceroyl phosphate. ATP + 3-Phospho-D-glycerate <=> ADP + 3-Phospho-D-glyceroyl phosphate (R01512, EC 2.7.2.3). Catalysed by phosphoglycerate kinase: Oweho_2346.
* 3-Phospho-D-glycerate <=> 3-Phosphonooxypyruvate. 3-Phospho-D-glycerate + NAD+ <=> 3-Phosphonooxypyruvate + NADH + H+ (R01513, EC 1.1.1.95). Catalysed by D-3-phosphoglycerate dehydrogenase / 2-oxoglutarate reductase: Oweho_0105, Oweho_1738.
* O-Phospho-L-serine <=> 3-Phosphonooxypyruvate. O-Phospho-L-serine + 2-Oxoglutarate <=> 3-Phosphonooxypyruvate + L-Glutamate (R04173, EC 2.6.1.52). Catalysed by phosphoserine aminotransferase: Oweho_1739.
* L-Serine <=> L-Cysteine. L-Serine + Hydrogen sulfide <=> L-Cysteine + H2O (R00891, EC 4.2.1.22). Catalysed by cystathionine beta-synthase: Oweho_0910, Oweho_2012.
* L-Serine <=> L-Cystathionine. L-Serine + L-Homocysteine <=> L-Cystathionine + H2O (R01290, EC 4.2.1.22). Catalysed by cystathionine beta-synthase: Oweho_0910, Oweho_2012.
* L-Cystathionine <=> L-Cysteine. L-Cystathionine + H2O <=> L-Cysteine + Ammonia + 2-Oxobutanoate (R01001, EC 4.4.1.1). Catalysed by cystathionine gamma-lyase: Oweho_2135; cystathionine gamma-lyase / homocysteine desulfhydrase: Oweho_2590.
* L-Homocysteine <=> L-Methionine. 5-Methyltetrahydrofolate + L-Homocysteine <=> Tetrahydrofolate + L-Methionine (R00946, EC 2.1.1.13). Catalysed by 5-methyltetrahydrofolate--homocysteine methyltransferase: Oweho_3155, Oweho_3157.
* 2-(2'-Methylthio)ethylmalic acid <=> 3-(2'-Methylthio)ethylmalic acid (R08620, EC 4.2.1.170). Catalysed by 3-isopropylmalate/(R)-2-methylmalate dehydratase large subunit: Oweho_2470.
* 2-Oxo-5-methylthiopentanoic acid <=> Homomethionine. 2-Oxo-5-methylthiopentanoic acid + L-Amino acid <=> Homomethionine + 2-Oxo acid (R08622, EC 2.6.1.-). Catalysed by branched-chain amino acid aminotransferase: Oweho_0623, Oweho_3148.
* 2-Phospho-D-glycerate <=> Phosphoenolpyruvate. 2-Phospho-D-glycerate <=> Phosphoenolpyruvate + H2O (R00658, EC 4.2.1.11). Catalysed by enolase 1/2/3: Oweho_3088.
* 2-Phospho-D-glycerate <=> 3-Phospho-D-glycerate (R01518, EC 5.4.2.12). Catalysed by 2,3-bisphosphoglycerate-independent phosphoglycerate mutase: Oweho_3123.
* Ammonia <=> L-Glutamine. L-Glutamine + H2O <=> L-Glutamate + Ammonia (R00256, EC 3.5.1.2, 6.3.5.5). Catalysed by glutaminase: Oweho_0739; carbamoyl-phosphate synthase large subunit: Oweho_1405; carbamoyl-phosphate synthase small subunit: Oweho_3087.
* L-Proline <=> (S)-1-Pyrroline-5-carboxylate. L-Proline + NAD+ <=> (S)-1-Pyrroline-5-carboxylate + NADH + H+ (R01248, EC 1.5.1.2). Catalysed by pyrroline-5-carboxylate reductase: Oweho_1692.
* L-Proline <=> (S)-1-Pyrroline-5-carboxylate. L-Proline + NADP+ <=> (S)-1-Pyrroline-5-carboxylate + NADPH + H+ (R01251, EC 1.5.1.2). Catalysed by pyrroline-5-carboxylate reductase: Oweho_1692.
* L-Proline <=> (S)-1-Pyrroline-5-carboxylate. L-Proline + Quinone <=> (S)-1-Pyrroline-5-carboxylate + Hydroquinone (R01253, EC 1.5.5.2). Catalysed by proline dehydrogenase: Oweho_1826.
* Links D-Glyceraldehyde and D-Glycerate. D-Glyceraldehyde + NAD+ + H2O <=> D-Glycerate + NADH + H+ (R01752, EC 1.2.1.3). Catalysed by aldehyde dehydrogenase (NAD+): Oweho_2057.
* CDP-diacylglycerol <=> Phosphatidylserine. CDP-diacylglycerol + L-Serine <=> CMP + Phosphatidylserine (R01800, EC 2.7.8.8). Catalysed by CDP-diacylglycerol---serine O-phosphatidyltransferase: Oweho_1634.
* Phosphatidylserine <=> Phosphatidylethanolamine. Phosphatidylserine <=> Phosphatidylethanolamine + CO2 (R02055, EC 4.1.1.65). Catalysed by phosphatidylserine decarboxylase: Oweho_1570.
* Phosphatidate <=> CDP-diacylglycerol. CTP + Phosphatidate <=> Diphosphate + CDP-diacylglycerol (R01799, EC 2.7.7.41). Catalysed by phosphatidate cytidylyltransferase: Oweho_1569.
* Phosphatidate <=> 1-Acyl-sn-glycerol 3-phosphate. Phosphatidate + CoA <=> 1-Acyl-sn-glycerol 3-phosphate + Acyl-CoA (R02241, EC 2.3.1.51). Catalysed by 1-acyl-sn-glycerol-3-phosphate acyltransferase: Oweho_0170, Oweho_0336, Oweho_2184.
* 1,2-Diacyl-sn-glycerol <=> Phosphatidate. ATP + 1,2-Diacyl-sn-glycerol <=> ADP + Phosphatidate (R02240, EC 2.7.1.107). Catalysed by diacylglycerol kinase (ATP): Oweho_0095.
* ADP <=> ATP. ATP + NDP <=> ADP + Nucleoside triphosphate (R00331, EC 2.7.4.6). Catalysed by nucleoside-diphosphate kinase: Oweho_1057.
* L-Ornithine <=> L-Glutamate 5-semialdehyde. L-Ornithine + 2-Oxoglutarate <=> L-Glutamate 5-semialdehyde + L-Glutamate (R00667, EC 2.6.1.13). Catalysed by ornithine--oxo-acid transaminase: Oweho_0410.
* L-Glutamate 5-semialdehyde <=> L-Glutamyl 5-phosphate. L-Glutamate 5-semialdehyde + Orthophosphate + NADP+ <=> L-Glutamyl 5-phosphate + NADPH + H+ (R03313, EC 1.2.1.41). Catalysed by glutamate-5-semialdehyde dehydrogenase: Oweho_1695.
* N-Acetyl-L-glutamate 5-semialdehyde <=> N-Acetyl-L-glutamate 5-phosphate. N-Acetyl-L-glutamate 5-semialdehyde + Orthophosphate + NADP+ <=> N-Acetyl-L-glutamate 5-phosphate + NADPH + H+ (R03443, EC 1.2.1.38). Catalysed by N-acetyl-gamma-glutamyl-phosphate reductase: Oweho_3502.
* sn-Glycerol 3-phosphate <=> Glycerone phosphate. sn-Glycerol 3-phosphate + NAD+ <=> Glycerone phosphate + NADH + H+ (R00842, EC 1.1.1.94). Catalysed by glycerol-3-phosphate dehydrogenase (NAD(P)+): Oweho_2548.
* sn-Glycerol 3-phosphate <=> Glycerone phosphate. sn-Glycerol 3-phosphate + NADP+ <=> Glycerone phosphate + NADPH + H+ (R00844, EC 1.1.1.94). Catalysed by glycerol-3-phosphate dehydrogenase (NAD(P)+): Oweho_2548.
* sn-Glycerol 3-phosphate <=> 1-Acyl-sn-glycerol 3-phosphate. Acyl phosphate + sn-Glycerol 3-phosphate <=> 1-Acyl-sn-glycerol 3-phosphate + Orthophosphate (R12241, EC 2.3.1.275). Catalysed by acyl phosphate:glycerol-3-phosphate acyltransferase: Oweho_1307.
* D-Ribulose 5-phosphate <=> D-Xylulose 5-phosphate (R01529, EC 5.1.3.1). Catalysed by ribulose-phosphate 3-epimerase: Oweho_1519.
* 2-Polyprenyl-6-methoxy-1,4-benzoquinone <=> 2-Polyprenyl-3-methyl-6-methoxy-1,4-benzoquinone. 2-Polyprenyl-6-methoxy-1,4-benzoquinone + S-Adenosyl-L-methionine <=> 2-Polyprenyl-3-methyl-6-methoxy-1,4-benzoquinone + S-Adenosyl-L-homocysteine (R08774). Catalysed by demethylmenaquinone methyltransferase / 2-methoxy-6-polyprenyl-1,4-benzoquinol methylase: Oweho_1507.
* D-Fructose 6-phosphate <=> D-Fructose 1,6-bisphosphate. ATP + D-Fructose 6-phosphate <=> ADP + D-Fructose 1,6-bisphosphate (R00756, EC 2.7.1.11). Catalysed by 6-phosphofructokinase 1: Oweho_1329.
* D-Fructose 1,6-bisphosphate <=> Glycerone phosphate + D-Glyceraldehyde 3-phosphate (R01068, EC 4.1.2.13). Catalysed by fructose-bisphosphate aldolase, class I: Oweho_1514.
* D-Glyceraldehyde 3-phosphate <=> Glycerone phosphate (R01015, EC 5.3.1.1). Catalysed by triosephosphate isomerase (TIM): Oweho_3349.
* D-Glyceraldehyde 3-phosphate <=> 3-Phospho-D-glyceroyl phosphate. D-Glyceraldehyde 3-phosphate + Orthophosphate + NAD+ <=> 3-Phospho-D-glyceroyl phosphate + NADH + H+ (R01061, EC 1.2.1.12). Catalysed by glyceraldehyde 3-phosphate dehydrogenase (phosphorylating): Oweho_1015, Oweho_1330, Oweho_3507.
* D-Glyceraldehyde 3-phosphate + D-Fructose 6-phosphate <=> D-Erythrose 4-phosphate + D-Xylulose 5-phosphate. D-Fructose 6-phosphate + D-Glyceraldehyde 3-phosphate <=> D-Erythrose 4-phosphate + D-Xylulose 5-phosphate (R01067, EC 2.2.1.1). Catalysed by transketolase: Oweho_1340, Oweho_1342.
* D-Glyceraldehyde 3-phosphate + Sedoheptulose 7-phosphate <=> D-Xylulose 5-phosphate + D-Ribose 5-phosphate. Sedoheptulose 7-phosphate + D-Glyceraldehyde 3-phosphate <=> D-Ribose 5-phosphate + D-Xylulose 5-phosphate (R01641, EC 2.2.1.1). Catalysed by transketolase: Oweho_1340, Oweho_1342.
* D-Ribose 5-phosphate <=> 5-Phospho-alpha-D-ribose 1-diphosphate. ATP + D-Ribose 5-phosphate <=> AMP + 5-Phospho-alpha-D-ribose 1-diphosphate (R01049, EC 2.7.6.1). Catalysed by ribose-phosphate pyrophosphokinase: Oweho_2694.
* D-Ribose 5-phosphate <=> D-Ribulose 5-phosphate (R01056, EC 5.3.1.6). Catalysed by ribose 5-phosphate isomerase B: Oweho_2307.
* D-Glyceraldehyde 3-phosphate + Sedoheptulose 7-phosphate <=> D-Erythrose 4-phosphate + D-Fructose 6-phosphate. Sedoheptulose 7-phosphate + D-Glyceraldehyde 3-phosphate <=> D-Erythrose 4-phosphate + D-Fructose 6-phosphate (R08575, EC 2.2.1.2). Catalysed by transaldolase: Oweho_0858.
* D-Fructose 6-phosphate <=> D-Fructose 1,6-bisphosphate. D-Fructose 1,6-bisphosphate + H2O <=> D-Fructose 6-phosphate + Orthophosphate (R00762, EC 3.1.3.11). Catalysed by fructose-1,6-bisphosphatase I: Oweho_1688.
* 2-Oxoadipate <=> Glutaryl-CoA. 2-Oxoadipate + CoA + NAD+ <=> Glutaryl-CoA + CO2 + NADH + H+ (R01933, EC 1.2.1.-). Catalysed by dihydrolipoyl dehydrogenase: Oweho_0219, Oweho_1797; 2-oxoglutarate dehydrogenase E2 component (dihydrolipoamide succinyltransferase): Oweho_0996, Oweho_2024.
* Glutaryl-CoA <=> Crotonoyl-CoA. Glutaryl-CoA + Electron-transferring flavoprotein <=> Crotonoyl-CoA + Reduced electron-transferring flavoprotein + CO2 (R02488, EC 1.3.8.6). Catalysed by glutaryl-CoA dehydrogenase: Oweho_2244, Oweho_2714.
* Indole <=> L-Tryptophan. L-Serine + Indole <=> L-Tryptophan + H2O (R00674, EC 4.2.1.20). Catalysed by tryptophan synthase alpha chain: Oweho_3104; tryptophan synthase beta chain: Oweho_3105.
* L-Arginine <=> Urea + L-Ornithine. L-Arginine + H2O <=> L-Ornithine + Urea (R00551, EC 3.5.3.1). Catalysed by arginase: Oweho_0709.
* L-Arginine <=> Agmatine. L-Arginine <=> Agmatine + CO2 (R00566, EC 4.1.1.19). Catalysed by arginine decarboxylase: Oweho_2428.
* Agmatine <=> Putrescine. Agmatine + H2O <=> Putrescine + Urea (R01157, EC 3.5.3.11). Catalysed by agmatinase: Oweho_2435.
* Agmatine <=> N-Carbamoylputrescine. Agmatine + H2O <=> N-Carbamoylputrescine + Ammonia (R01416, EC 3.5.3.12). Catalysed by agmatine deiminase: Oweho_3415.
* Propanoyl-CoA <=> (S)-Methylmalonyl-CoA. ATP + Propanoyl-CoA + HCO3- <=> ADP + Orthophosphate + (S)-Methylmalonyl-CoA (R01859, EC 6.4.1.3). Catalysed by propionyl-CoA carboxylase beta subunit: Oweho_2126.
* Isocitrate <=> Oxalosuccinate. Isocitrate + NADP+ <=> Oxalosuccinate + NADPH + H+ (R01899, EC 1.1.1.42). Catalysed by isocitrate dehydrogenase: Oweho_0558.
* Oxalosuccinate <=> 2-Oxoglutarate. Oxalosuccinate <=> 2-Oxoglutarate + CO2 (R00268, EC 1.1.1.42). Catalysed by isocitrate dehydrogenase: Oweho_0558.
* (S)-Malate <=> Fumarate. (S)-Malate <=> Fumarate + H2O (R01082, EC 4.2.1.2). Catalysed by fumarate hydratase, class II: Oweho_1627.
* alpha-D-Glucose 6-phosphate <=> beta-D-Glucose 6-phosphate (R02739, EC 5.3.1.9). Catalysed by glucose-6-phosphate isomerase: Oweho_2758; glucose/mannose-6-phosphate isomerase: Oweho_2560.
* alpha-D-Glucose 6-phosphate <=> beta-D-Fructose 6-phosphate (R02740, EC 5.3.1.9). Catalysed by glucose-6-phosphate isomerase: Oweho_2758; glucose/mannose-6-phosphate isomerase: Oweho_2560.
* alpha-D-Glucose 6-phosphate <=> D-Fructose 6-phosphate (R13199, EC 5.3.1.9). Catalysed by glucose-6-phosphate isomerase: Oweho_2758; glucose/mannose-6-phosphate isomerase: Oweho_2560.
* D-Glucose 6-phosphate <=> D-Fructose 6-phosphate (R00771, EC 5.3.1.9). Catalysed by glucose-6-phosphate isomerase: Oweho_2758; glucose/mannose-6-phosphate isomerase: Oweho_2560.
* 1D-myo-Inositol 3-phosphate <=> myo-Inositol. 1D-myo-Inositol 3-phosphate + H2O <=> myo-Inositol + Orthophosphate (R01187, EC 3.1.3.25). Catalysed by myo-inositol-1(or 4)-monophosphatase: Oweho_0201.
* Succinate <=> Succinyl-CoA. ATP + Succinate + CoA <=> ADP + Orthophosphate + Succinyl-CoA (R00405, EC 6.2.1.5). Catalysed by succinyl-CoA synthetase alpha subunit: Oweho_0795; succinyl-CoA synthetase beta subunit: Oweho_0814.
* Succinate <=> Fumarate. Quinone + Succinate <=> Hydroquinone + Fumarate (R02164, EC 1.3.5.1). Catalysed by succinate dehydrogenase flavoprotein subunit: Oweho_2662; succinate dehydrogenase iron-sulfur subunit: Oweho_2664; succinate dehydrogenase cytochrome b subunit: Oweho_2661.
* L-Threonine <=> Glycine. L-Threonine <=> Glycine + Acetaldehyde (R00751, EC 4.1.2.48). Catalysed by threonine aldolase: Oweho_1643.
* Links Echinenone and 3'-Hydroxyechinenone. Echinenone + 2 Reduced ferredoxin + H+ + Oxygen <=> 3'-Hydroxyechinenone + 2 Oxidized ferredoxin + H2O (R07561, EC 1.14.15.24). Catalysed by beta-carotene 3-hydroxylase: Oweho_0789.
* Links 3'-Hydroxyechinenone and Adonixanthin. 3'-Hydroxyechinenone + 2 Reduced ferredoxin + H+ + Oxygen <=> Adonixanthin + 2 Oxidized ferredoxin + H2O (R07569, EC 1.14.15.24). Catalysed by beta-carotene 3-hydroxylase: Oweho_0789.
* Echinenone <=> 3-Hydroxyechinenone. Echinenone + 2 Reduced ferredoxin + H+ + Oxygen <=> 3-Hydroxyechinenone + 2 Oxidized ferredoxin + H2O (R07562, EC 1.14.15.24). Catalysed by beta-carotene 3-hydroxylase: Oweho_0789.
* 3-Hydroxyechinenone <=> Adonixanthin. 3-Hydroxyechinenone + 2 Reduced ferredoxin + H+ + Oxygen <=> Adonixanthin + 2 Oxidized ferredoxin + H2O (R07570, EC 1.14.15.24). Catalysed by beta-carotene 3-hydroxylase: Oweho_0789.
* Fe-coproporphyrin III <=> Coproporphyrin III. Fe-coproporphyrin III + 2 H+ <=> Coproporphyrin III + Fe2+ (R11329, EC 4.99.1.9). Catalysed by protoporphyrin/coproporphyrin ferrochelatase: Oweho_1533.
* Aminofructose 6-phosphate <=> Iminoerythrose 4-phosphate. Aminofructose 6-phosphate + D-Ribose 5-phosphate <=> Iminoerythrose 4-phosphate + Sedoheptulose 7-phosphate (R06590, EC 2.2.1.1). Catalysed by transketolase: Oweho_1340, Oweho_1342.
* 4,4'-Diaponeurosporene <=> 4,4'-Diaponeurosporenic acid. 4,4'-Diaponeurosporene + 3 Reduced acceptor + 3 Oxygen <=> 4,4'-Diaponeurosporenic acid + 3 Acceptor + 4 H2O (R07654). Catalysed by diapolycopene oxygenase: Oweho_0231.
* 4,4'-Diapolycopene <=> 4,4'-Diapolycopenedial. 4,4'-Diapolycopene + 4 Reduced acceptor + 4 Oxygen <=> 4,4'-Diapolycopenedial + 4 Acceptor + 6 H2O (R09671, EC 1.14.99.44). Catalysed by diapolycopene oxygenase: Oweho_0231.
* AMP <=> ADP. ATP + AMP <=> 2 ADP (R00127, EC 2.7.4.3). Catalysed by adenylate kinase: Oweho_3548.
* IMP <=> 1-(5'-Phosphoribosyl)-5-formamido-4-imidazolecarboxamide. IMP + H2O <=> 1-(5'-Phosphoribosyl)-5-formamido-4-imidazolecarboxamide (R01127, EC 3.5.4.10). Catalysed by phosphoribosylaminoimidazolecarboxamide formyltransferase / IMP cyclohydrolase: Oweho_0092.
* IMP <=> Xanthosine 5'-phosphate. IMP + NAD+ + H2O <=> Xanthosine 5'-phosphate + NADH + H+ (R01130, EC 1.1.1.205). Catalysed by IMP dehydrogenase: Oweho_0142.
* Xanthosine 5'-phosphate <=> Xanthosine. Xanthosine 5'-phosphate + H2O <=> Xanthosine + Orthophosphate (R02719, EC 3.1.3.5). Catalysed by 5'/3'-nucleotidase: Oweho_1459.
* Xanthosine <=> Xanthine. Xanthosine + Orthophosphate <=> Xanthine + alpha-D-Ribose 1-phosphate (R02297, EC 2.4.2.1). Catalysed by purine-nucleoside phosphorylase: Oweho_2149.
* L-Asparagine <=> L-Aspartate. ATP + L-Aspartate + Ammonia <=> AMP + Diphosphate + L-Asparagine (R00483, EC 6.3.1.1). Catalysed by aspartate--ammonia ligase: Oweho_1065.
* L-Asparagine <=> L-Aspartate. L-Asparagine + H2O <=> L-Aspartate + Ammonia (R00485, EC 3.5.1.1). Catalysed by L-asparaginase: Oweho_2026; L-asparaginase / beta-aspartyl-peptidase: Oweho_1418.
* Sulfate <=> Adenylyl sulfate. ATP + Sulfate <=> Diphosphate + Adenylyl sulfate (R00529, EC 2.7.7.4). Catalysed by sulfate adenylyltransferase subunit 1: Oweho_3299; sulfate adenylyltransferase subunit 2: Oweho_3298.
* L-Asparagine <=> L-Aspartate. ATP + L-Aspartate + L-Glutamine + H2O <=> AMP + Diphosphate + L-Asparagine + L-Glutamate (R00578, EC 6.3.5.4). Catalysed by asparagine synthase (glutamine-hydrolysing): Oweho_3309, Oweho_3371.
* N-Acetylornithine <=> L-Ornithine. N-Acetylornithine + H2O <=> Acetate + L-Ornithine (R00669, EC 3.5.1.16). Catalysed by acetylornithine deacetylase: Oweho_3498.
* 5-Phosphoribosylamine <=> 5-Phospho-alpha-D-ribose 1-diphosphate. 5-Phosphoribosylamine + Diphosphate + L-Glutamate <=> L-Glutamine + 5-Phospho-alpha-D-ribose 1-diphosphate + H2O (R01072, EC 2.4.2.14). Catalysed by amidophosphoribosyltransferase: Oweho_2634.
* L-Leucine <=> 4-Methyl-2-oxopentanoate. L-Leucine + H2O + NAD+ <=> 4-Methyl-2-oxopentanoate + Ammonia + NADH + H+ (R01088, EC 1.4.1.9). Catalysed by leucine dehydrogenase: Oweho_0867.
* L-Leucine <=> 4-Methyl-2-oxopentanoate. L-Leucine + 2-Oxoglutarate <=> 4-Methyl-2-oxopentanoate + L-Glutamate (R01090, EC 2.6.1.42). Catalysed by branched-chain amino acid aminotransferase: Oweho_0623, Oweho_3148.
* N-Acetylornithine <=> N-Acetyl-L-glutamate 5-semialdehyde. N-Acetylornithine + 2-Oxoglutarate <=> N-Acetyl-L-glutamate 5-semialdehyde + L-Glutamate (R02283, EC 2.6.1.11). Catalysed by acetylornithine/N-succinyldiaminopimelate aminotransferase: Oweho_3501.
* (S)-3-Hydroxybutanoyl-CoA <=> Crotonoyl-CoA. (S)-3-Hydroxybutanoyl-CoA <=> Crotonoyl-CoA + H2O (R03026, EC 4.2.1.150). Catalysed by short-chain-enoyl-CoA hydratase: Oweho_2388.
* 5-Phosphoribosylamine <=> 5'-Phosphoribosylglycinamide. ATP + 5-Phosphoribosylamine + Glycine <=> ADP + Orthophosphate + 5'-Phosphoribosylglycinamide (R04144, EC 6.3.4.13). Catalysed by phosphoribosylamine---glycine ligase: Oweho_2159.
* 5'-Phosphoribosylglycinamide <=> 5'-Phosphoribosyl-N-formylglycinamide. 10-Formyltetrahydrofolate + 5'-Phosphoribosylglycinamide <=> Tetrahydrofolate + 5'-Phosphoribosyl-N-formylglycinamide (R04325, EC 2.1.2.2). Catalysed by phosphoribosylglycinamide formyltransferase 1: Oweho_2359.
* 5'-Phosphoribosyl-N-formylglycinamide <=> 2-(Formamido)-N1-(5'-phosphoribosyl)acetamidine. ATP + 5'-Phosphoribosyl-N-formylglycinamide + L-Glutamine + H2O <=> ADP + Orthophosphate + 2-(Formamido)-N1-(5'-phosphoribosyl)acetamidine + L-Glutamate (R04463, EC 6.3.5.3). Catalysed by phosphoribosylformylglycinamidine synthase: Oweho_2682.
* 2-(Formamido)-N1-(5'-phosphoribosyl)acetamidine <=> Aminoimidazole ribotide. ATP + 2-(Formamido)-N1-(5'-phosphoribosyl)acetamidine <=> ADP + Orthophosphate + Aminoimidazole ribotide (R04208, EC 6.3.3.1). Catalysed by phosphoribosylformylglycinamidine cyclo-ligase: Oweho_1427.
* Aminoimidazole ribotide <=> 5-Carboxyamino-1-(5-phospho-D-ribosyl)imidazole. ATP + Aminoimidazole ribotide + HCO3- <=> ADP + Orthophosphate + 5-Carboxyamino-1-(5-phospho-D-ribosyl)imidazole (R07404, EC 6.3.4.18). Catalysed by 5-(carboxyamino)imidazole ribonucleotide synthase: Oweho_1816.
* 5-Carboxyamino-1-(5-phospho-D-ribosyl)imidazole <=> 1-(5-Phospho-D-ribosyl)-5-amino-4-imidazolecarboxylate (R07405, EC 5.4.99.18). Catalysed by 5-(carboxyamino)imidazole ribonucleotide mutase: Oweho_1817.
* 1-(5-Phospho-D-ribosyl)-5-amino-4-imidazolecarboxylate <=> 1-(5'-Phosphoribosyl)-5-amino-4-(N-succinocarboxamide)-imidazole. ATP + 1-(5-Phospho-D-ribosyl)-5-amino-4-imidazolecarboxylate + L-Aspartate <=> ADP + Orthophosphate + 1-(5'-Phosphoribosyl)-5-amino-4-(N-succinocarboxamide)-imidazole (R04591, EC 6.3.2.6). Catalysed by phosphoribosylaminoimidazole-succinocarboxamide synthase: Oweho_1590.
* 1-(5'-Phosphoribosyl)-5-amino-4-(N-succinocarboxamide)-imidazole <=> 1-(5'-Phosphoribosyl)-5-amino-4-imidazolecarboxamide. 1-(5'-Phosphoribosyl)-5-amino-4-(N-succinocarboxamide)-imidazole <=> Fumarate + 1-(5'-Phosphoribosyl)-5-amino-4-imidazolecarboxamide (R04559, EC 4.3.2.2). Catalysed by adenylosuccinate lyase: Oweho_1299.
* 1-(5'-Phosphoribosyl)-5-amino-4-imidazolecarboxamide <=> 1-(5'-Phosphoribosyl)-5-formamido-4-imidazolecarboxamide. 10-Formyltetrahydrofolate + 1-(5'-Phosphoribosyl)-5-amino-4-imidazolecarboxamide <=> Tetrahydrofolate + 1-(5'-Phosphoribosyl)-5-formamido-4-imidazolecarboxamide (R04560, EC 2.1.2.3). Catalysed by phosphoribosylaminoimidazolecarboxamide formyltransferase / IMP cyclohydrolase: Oweho_0092.
* 5'-Phosphoribosylglycinamide <=> 5'-Phosphoribosyl-N-formylglycinamide. Formate + ATP + 5'-Phosphoribosylglycinamide <=> ADP + Orthophosphate + 5'-Phosphoribosyl-N-formylglycinamide (R06974, EC 6.3.1.21). Catalysed by phosphoribosylglycinamide formyltransferase 2: Oweho_0238.
* 2-Octaprenyl-6-methoxy-1,4-benzoquinone <=> 2-Octaprenyl-3-methyl-6-methoxy-1,4-benzoquinone. 2-Octaprenyl-6-methoxy-1,4-benzoquinone + S-Adenosyl-L-methionine <=> 2-Octaprenyl-3-methyl-6-methoxy-1,4-benzoquinone + S-Adenosyl-L-homocysteine (R04990). Catalysed by demethylmenaquinone methyltransferase / 2-methoxy-6-polyprenyl-1,4-benzoquinol methylase: Oweho_1507.
* (S)-3-Methyl-2-oxopentanoic acid + Enzyme N6-(lipoyl)lysine <=> [Dihydrolipoyllysine-residue (2-methylpropanoyl)transferase] S-(2-methylbutanoyl)dihydrolipoyllysine + CO2 (R04225, EC 1.2.4.4). Catalysed by 2-oxoisovalerate dehydrogenase E1 component: Oweho_1124, Oweho_2228.
* Prephytoene diphosphate <=> all-trans-Phytoene + Diphosphate (R07270, EC 2.5.1.32). Catalysed by 15-cis-phytoene synthase: Oweho_3542.
* Enzyme N6-(dihydrolipoyl)lysine + NAD+ <=> Enzyme N6-(lipoyl)lysine + NADH + H+ (R07618, EC 1.8.1.4). Catalysed by dihydrolipoyl dehydrogenase: Oweho_0219, Oweho_1797.

## Other genes on the map
* Oweho_2192: fatty acid/phospholipid biosynthesis enzyme [K03621; EC 2.3.1.274]

## Modules complete in this genome
* Tryptophan biosynthesis, chorismate => tryptophan (M00023)
* C10-C20 isoprenoid biosynthesis, bacteria (M00364)
* Histidine biosynthesis, PRPP => histidine (M00026)
* Heme biosynthesis, plants and bacteria, glutamate => heme (M00121)
* Lycopene biosynthesis, geranylgeranyl-PP => lycopene (M00097)
* Leucine biosynthesis, 2-oxoisovalerate => 2-oxoisocaproate (M00432)
* dTDP-L-Rha biosynthesis, Glc-1P => dTDP-L-Rha (M00793)

## Related pathways
* Glycolysis / Gluconeogenesis; Citrate cycle (TCA cycle); Pentose phosphate pathway; Ascorbate and aldarate metabolism; Ubiquinone and other terpenoid-quinone biosynthesis; Arginine biosynthesis; Purine metabolism; Alanine, aspartate and glutamate metabolism; Glycine, serine and threonine metabolism; Monobactam biosynthesis; Cysteine and methionine metabolism; Valine, leucine and isoleucine degradation; Valine, leucine and isoleucine biosynthesis; Lysine biosynthesis; Carbapenem biosynthesis; Histidine metabolism; Tryptophan metabolism; Phenylalanine, tyrosine and tryptophan biosynthesis; Novobiocin biosynthesis; Cyanoamino acid metabolism; Starch and sucrose metabolism; Streptomycin biosynthesis; Polyketide sugar unit biosynthesis; Acarbose and validamycin biosynthesis; Glycerophospholipid metabolism; alpha-Linolenic acid metabolism; Glyoxylate and dicarboxylate metabolism; Butanoate metabolism; Riboflavin metabolism; Pantothenate and CoA biosynthesis; Porphyrin metabolism; Terpenoid backbone biosynthesis; Carotenoid biosynthesis
